One subsystem of 36809.583 (emmamglass/ProbioticsAndWomensHealth), a genome-scale metabolic model of Mycobacteroides abscessus: 14 reactions and 41 genes.
The model file names no subsystems; reactions are grouped by the subsystem or pathway that their identifiers have in BiGG, VMH, KEGG or MetaCyc, so a group may be only a fragment of its pathway.
The model names genes by KEGG entries, such as rga:RGR602_CH01482. These are probably homologs, not this organism's own genes.

1. (2S)-ethylmalonyl-CoA epimerase, EC 5.1.99.1
   Ethylmalonyl-CoA <=> (2R)-ethylmalonyl-CoA  (cytosol)
   Genes: rga:RGR602_CH01482 or mmc:Mmcs_2857 or mab:MAB_1462c

2. CAT, EC 1.11.1.21, 1.11.1.6
   2 H2O2 => 2 H2O + O2  (cytosol)
   Genes: mab:MAB_2530c or mab:MAB_0351 or mabl:MMASJCM_1759 or sct:SCAT_0269 or rsa:RSal33209_0845

3. Phosphoglycolate Phosphatase, Glyoxysomal, EC 3.1.3.18
   2-Phosphoglycolate + H2O => Phosphate + Glycolate  (cytosol)
   Genes: mab:MAB_4879c or mmv:MYCMA_0983 or vbs:EGM51_12845 or noz:DMB37_09515 or cgy:CGLY_10085

4. (S)-2-Hydroxy-Acid Oxidase, EC 1.1.3.15
   O2 + Glycolate => H2O2 + Glyoxalate  (cytosol)
   Genes: mab:MAB_1407c

5. ICL, EC 4.1.3.1
   D-threo-Isocitric acid <=> Succinate + Glyoxalate  (cytosol)
   Genes: mab:MAB_4095c

6. Glycolate dehydrogenase (NAD), EC 1.1.1.26, 1.1.1.29, 1.1.99.14
   NAD + Glycolate <=> NADH + Glyoxalate + H+  (cytosol)
   Genes: hpel:HZS54_15730 or mul:MUL_1195

7. Oxalate Decarboxylase, EC 4.1.1.2
   Oxalate + H+ => CO2 + Formate  (cytosol)
   Genes: rpt:Rpal_1526 or mab:MAB_4766

8. Nad+ Oxidoreductase, EC 1.17.1.9, 1.2.1.2
   Formate + NAD => NADH + CO2  (cytosol)
   Genes: crs:FQB35_02855 or rtr:RTCIAT899_CH16655 or mrh:MycrhN_3750 or aau:AAur_1023 or mab:MAB_0999 or msm:MSMEG_3521

9. Formyltetrahydrofolate Hydrolase, EC 3.5.1.10
   H2O + 10-Formyltetrahydrofolate <=> Formate + H+ + Tetrahydrofolate  (cytosol)
   Genes: mab:MAB_1306

10. Aminomethyltransferase, EC 1.4.4.2, 1.8.1.4, 2.1.2.10
   Glycine + Tetrahydrofolate + NAD <=> 5-10-Methylenetetrahydrofolate + NADH + CO2 + NH3  (cytosol)
   Genes: mac:MA_1652 or cgh:CGC50_04720 or ssan:NX02_15605 or cthm:CFE_2278 or mab:MAB_1949 or mab:MAB_2407 or mab:MAB_2402 or mab:MAB_0894c or mmas:MYMAC_006077 or gbc:GbCGDNIH3_1824 or pmad:BAY61_14600 or mabb:MASS_4126

11. (3R)-3-Hydroxybutanoyl-CoA hydro-lyase, EC 4.2.1.55
   (R)-3-Hydroxybutanoyl-CoA <=> H2O + Crotonyl-CoA  (cytosol)
   Genes: dwd:DSCW_55620 or rrz:CS378_10815

12. tartrate dehydrogenase, EC 1.1.1.93
   Tartrate + NAD <=> Oxaloglycolate + NADH + H+  (cytosol)
   Genes: mab:MAB_4419

13. meso-Tartaric acid:NAD+ oxidoreductase, EC 1.1.1.93
   meso-Tartrate + NAD <=> NADH + H+ + Oxaloglycolate  (cytosol)
   Genes: mab:MAB_4419

14. Glycolaldehyde Dehydrogenase, EC 1.2.1.21
   H2O + NAD + Glycolaldehyde => NADH + 2 H+ + Glycolate  (cytosol)

Genes: mac:MA_1652, cgh:CGC50_04720, ssan:NX02_15605, cthm:CFE_2278, mab:MAB_1949, mab:MAB_2407, mab:MAB_2402, mab:MAB_0894c, mmas:MYMAC_006077, gbc:GbCGDNIH3_1824, pmad:BAY61_14600, mabb:MASS_4126, rga:RGR602_CH01482, mmc:Mmcs_2857, mab:MAB_1462c, crs:FQB35_02855, rtr:RTCIAT899_CH16655, mrh:MycrhN_3750, aau:AAur_1023, mab:MAB_0999, msm:MSMEG_3521, mab:MAB_2530c, mab:MAB_0351, mabl:MMASJCM_1759, sct:SCAT_0269, rsa:RSal33209_0845, mab:MAB_4879c, mmv:MYCMA_0983, vbs:EGM51_12845, noz:DMB37_09515, cgy:CGLY_10085, rpt:Rpal_1526, mab:MAB_4766, dwd:DSCW_55620, rrz:CS378_10815, mab:MAB_4095c, mab:MAB_1407c, hpel:HZS54_15730, mul:MUL_1195, mab:MAB_4419, mab:MAB_1306

Subsystem: Glyoxylate and dicarboxylate metabolism